AGORA2 Escherichia coli 180600: Glycolysis/gluconeogenesis
Organism: Escherichia coli 180600
36 reactions and 64 genes.

- H2O + Salicin 6-phosphate -> 2-(Hydroxymethyl)phenol + D-Glucose 6-phosphate in the cytosol. 6-phospho-beta-glucosidase (EC 3.2.1.86), encoded by EC180600_RS09900 or WP_001740665.1 or WP_001740632.1 or WP_001707121.1 or WP_000012618.1 or EC180600_RS21915 or EC180600_RS17650. MetaNetX MNXR68225.
- D-Glucose 6-phosphate <-> beta-D-glucose 6-phosphate in the cytosol. alpha-D-Glucose 6-phosphate ketol-isomerase (EC 5.3.1.9), encoded by WP_000789985.1 or EC180600_RS23540. MetaNetX MNXR69084.
- beta-D-glucose 6-phosphate <-> D-Fructose 6-phosphate in the cytosol. beta-D-Glucose 6-phosphate ketol-isomerase (EC 5.3.1.9), encoded by EC180600_RS23540 or WP_000789985.1. MetaNetX MNXR82946.
- ATP + D-Fructose 6-phosphate -> ADP + D-Fructose 1,6-bisphosphate + H+ in the cytosol. Phosphofructokinase (EC 2.7.1.11), encoded by 1116105.3.2130_23.peg or 1116105.3.4514_22.peg. MetaNetX MNXR102507.
- D-Fructose 1,6-bisphosphate <-> Dihydroxyacetone phosphate + Glyceraldehyde 3-phosphate in the cytosol. Fructose-Bisphosphate Aldolase (EC 4.1.2.13), encoded by 1116105.3.2523_4.peg or 1116105.3.3483_5.peg. Rhea 14732; KEGG R01068; MetaNetX MNXR99459.
- Dihydroxyacetone phosphate <-> Glyceraldehyde 3-phosphate in the cytosol. Triose-Phosphate Isomerase (EC 5.3.1.1), encoded by 1116105.3.4518_45.peg. KEGG R01015; MetaNetX MNXR104918.
- Glyceraldehyde 3-phosphate + NAD+ + phosphate <-> 3-Phospho-D-glyceroyl phosphate + H+ + NADH in the cytosol. Glyceraldehyde-3-Phosphate Dehydrogenase (EC 1.2.1.12, 1.2.1.59), encoded by 1116105.3.1807_11.peg or 1116105.3.2188_11.peg. Rhea 10303; KEGG R01061; MetaNetX MNXR100040.
- 3-Phospho-D-glyceroyl phosphate + H2O -> 3-Phospho-D-glycerate + H+ + phosphate in the cytosol. Acylphosphatase (EC 3.6.1.7), encoded by EC180600_RS06805. KEGG R01515; MetaNetX MNXR95410.
- 3-Phospho-D-glycerate + ATP <-> 3-Phospho-D-glyceroyl phosphate + ADP in the cytosol. Phosphoglycerate Kinase (EC 2.7.2.3), encoded by 1116105.3.3484_30.peg. Rhea 14804; KEGG R01512; MetaNetX MNXR102538.
- 3-Phospho-D-glyceroyl phosphate <-> 2,3-bisphosphonato-D-glycerate(5-) + H+ in the cytosol. Diphosphoglyceromutase (EC 5.4.2.4), encoded by EC180600_RS12180. MetaNetX MNXR97765.
- D-Glycerate 2-phosphate <-> 3-Phospho-D-glycerate in the cytosol. Phosphoglycerate Mutase (EC 5.4.2.1, 5.4.2.11, 5.4.2.12), encoded by 1116105.3.1052_33.peg or 1116105.3.5082_33.peg. Rhea 15904; KEGG R01518; MetaNetX MNXR102547.
- D-Fructose 1,6-bisphosphate + H2O -> D-Fructose 6-phosphate + phosphate in the cytosol. Fructose-Bisphosphatase (EC 3.1.3.11), encoded by 1116105.3.3493_10.peg or 1116105.3.4524_10.peg or 1116105.3.4852_8.peg. MetaNetX MNXR99465.
- D-Glucose 6-phosphate <-> D-Fructose 6-phosphate in the cytosol. Glucose-6-Phosphate Isomerase (EC 5.3.1.9), encoded by 1116105.3.4631_27.peg. MetaNetX MNXR102535.
- D-Glucose 1-phosphate <-> D-Glucose 6-phosphate in the cytosol. Phosphoglucomutase (EC 5.4.2.2, 5.4.2.5, 5.4.2.8), encoded by EC180600_RS05095 or WP_000974363.1. KEGG R08639; MetaNetX MNXR102548.
- H2O + Salicin 6-phosphate -> 2-(Hydroxymethyl)phenol + beta-D-glucose 6-phosphate in the cytosol. Salicin 6 phosphate glucohydrolase (EC 3.2.1.86), encoded by EC180600_RS16545 or (WP_001740632.1 or WP_001740665.1 or WP_000012618.1 or WP_001707121.1 or EC180600_RS21915 or EC180600_RS17650 or EC180600_RS09900) or (EC180600_RS09900 or EC180600_RS17650 or WP_001707121.1 or WP_000012618.1 or EC180600_RS21915 or WP_001740665.1 or WP_001740632.1). MetaNetX MNXR54928.
- Arbutin 6-phosphate + H2O -> D-Glucose 6-phosphate + Hydroquinone in the cytosol. Arbutin 6-phosphate glucohydrolase (EC 3.2.1.86), encoded by WP_001740632.1 or WP_001740665.1 or EC180600_RS21915 or WP_001707121.1 or WP_000012618.1 or EC180600_RS17650 or EC180600_RS09900. MetaNetX MNXR80352.
- Arbutin 6-phosphate + H2O -> beta-D-glucose 6-phosphate + Hydroquinone in the cytosol. Arbutin 6-phosphate glucohydrolase (EC 3.2.1.86), encoded by EC180600_RS16545 or (WP_001740632.1 or WP_001740665.1 or WP_001707121.1 or WP_000012618.1 or EC180600_RS21915 or EC180600_RS17650 or EC180600_RS09900) or (EC180600_RS09900 or EC180600_RS21915 or WP_001707121.1 or WP_000012618.1 or WP_001740632.1 or WP_001740665.1 or EC180600_RS17650). MetaNetX MNXR79708.
- Ethanol + NAD+ <-> Acetaldehyde + H+ + NADH in the cytosol. alcohol dehydrogenase (ethanol) (EC 1.1.1.1, 1.1.1.71), encoded by (EC180600_RS20975 or EC180600_RS08475 or EC180600_RS09435 or EC180600_RS03385 or EC180600_RS24835 or WP_000855625.1) or (EC180600_RS09435 or EC180600_RS03385 or EC180600_RS24835 or WP_000855625.1 or EC180600_RS20975 or EC180600_RS08475). Rhea 25293; KEGG R00754; MetaNetX MNXR95725.
- Acetaldehyde + H2O + NAD+ -> Acetate + 2 H+ + NADH in the cytosol. Aldehyde Dehydrogenase (Acetaldehyde, NAD) (EC 1.2.1.3, 1.2.1.5), encoded by WP_001495491.1 or WP_001740472.1 or WP_001075711.1 or WP_000115944.1. Rhea 25297; KEGG R00710; MetaNetX MNXR95749.
- Acetate + ATP + CoA -> Acetyl-CoA + AMP + Diphosphate in the cytosol. Acetyl Coenzyme A Synthetase (EC 6.2.1.1), encoded by EC180600_RS23780 or WP_001584210.1. Rhea 23179; KEGG R00235; MetaNetX MNXR95413.
- S-Acetyldihydrolipoamide + CoA <-> Acetyl-CoA + dihydrolipoamide in the cytosol. pyruvate dehydrogenase (dihydrolipoamide) reversible (EC 2.3.1.12), encoded by EC180600_RS02445. MetaNetX MNXR55828.
- dihydrolipoamide + NAD+ -> H+ + lipoamide + NADH in the cytosol. pyruvate dehydrogenase (dihydrolipoamide dehydrogenase) (EC 1.8.1.4), encoded by EC180600_RS02450 or EC180600_RS02450 or EC180600_RS03280. MetaNetX MNXR55548.
- D-Glyceraldehyde + H2O + NAD+ -> D-glycerate + 2 H+ + NADH in the cytosol. aldehyde dehydrogenase D glyceraldehyde NAD, encoded by WP_001495491.1 or WP_001740472.1 or WP_001075711.1 or WP_000115944.1.
- 6-Phospho-beta-D-glucosyl-(1,4)-D-glucose + H2O -> D-Glucose 6-phosphate + D-glucose in the cytosol. 6-phospho-beta-glucosidase (EC 3.2.1.86), encoded by (EC180600_RS17650 or EC180600_RS21915 or WP_001707121.1 or WP_000012618.1 or WP_001740665.1 or WP_001740632.1 or EC180600_RS09900) or (EC180600_RS17650 or WP_001740665.1 or WP_001740632.1 or WP_000012618.1 or WP_001707121.1 or EC180600_RS21915 or EC180600_RS09900). MetaNetX MNXR93692.
- beta D-glucose <-> D-glucose in the cytosol. aldose 1-epimerase (glucose), reversible (EC 5.1.3.3), encoded by (EC180600_RS05335 or WP_001167553.1) or EC180600_RS05350. MetaNetX MNXR93728.
- ATP + D-glucose -> ADP + D-Glucose 6-phosphate + H+ in the cytosol. Hexokinase (D-Glucose:ATP) (EC 2.7.1.1, 2.7.1.2), encoded by EC180600_RS14315 or WP_000170346.1. Rhea 17828; KEGG R00299; MetaNetX MNXR100612.
- D-Glycerate 2-phosphate <-> H2O + Phosphoenolpyruvate in the cytosol. Enolase (EC 4.2.1.11), encoded by 1116105.3.3317_3.peg. Rhea 10167; KEGG R00658; MetaNetX MNXR97932.
- ADP + H+ + Phosphoenolpyruvate -> ATP + Pyruvate in the cytosol. Pyruvate Kinase (EC 2.7.1.40), encoded by 1116105.3.2081_36.peg or 1116105.3.2269_36.peg. Rhea 18160; KEGG R00200; MetaNetX MNXR103371.
- L-lactate + NAD+ <-> H+ + NADH + Pyruvate in the cytosol. L-Lactate Dehydrogenase (EC 1.1.1.27), encoded by EC180600_RS21085 or EC180600_RS21085. Rhea 23447; KEGG R00703; MetaNetX MNXR101040.
- ATP + H2O + Pyruvate -> AMP + 2 H+ + Phosphoenolpyruvate + phosphate in the cytosol. phosphoenolpyruvate synthase (EC 2.7.9.2), encoded by EC180600_RS10790 or WP_001581046.1. MetaNetX MNXR4414.
- ATP + D-Fructose 1-phosphate -> ADP + D-Fructose 1,6-bisphosphate + H+ in the cytosol. fructose-1-phosphate kinase (EC 2.7.1.56), encoded by ((EC180600_RS13270 or WP_000091263.1) and unknown gene) or (WP_000053415.1 or EC180600_RS05340). MetaNetX MNXR2301.
- D-Glucose 1-phosphate + H2O -> D-glucose + phosphate in the cytosol. Glucose-1-phosphatase, irreversible, encoded by EC180600_RS06980.
- ATP + D-Glucose 1-phosphate + H+ -> ADP alpha-D-glucoside(2-) + Diphosphate in the cytosol. glucose-1-phosphate adenylyltransferase (EC 2.7.7.27), encoded by (EC180600_RS20235 or WP_001472440.1) and unknown gene. MetaNetX MNXR33815.
- ATP + beta D-glucose -> ADP + beta-D-glucose 6-phosphate + H+ in the cytosol. ATPD-glucose 6-phosphotransferase (EC 2.7.1.1), encoded by WP_000170346.1 or EC180600_RS14315. MetaNetX MNXR5673.
- 3-Phospho-D-erythronate <-> H2O + Phosphoenol-4-deoxy-3-tetrulosonate in the cytosol. 3-Phospho-D-erythronate hydro-lyase, encoded by WP_001740536.1 or EC180600_RS13750.
- ATP + D-Tagatose 6-phosphate -> ADP + H+ + D-Tagatose 1,6-biphosphate in the cytosol. Phosphofructokinase (EC 2.7.1.11), encoded by (unknown gene and (EC180600_RS13270 or WP_000091263.1)) or EC180600_RS22905 or (WP_000053415.1 or EC180600_RS05340). MetaNetX MNXR4173.

Genes: EC180600_RS09900, WP_001740665.1, WP_001740632.1, WP_001707121.1, WP_000012618.1, EC180600_RS21915, EC180600_RS17650, EC180600_RS16545, EC180600_RS23780, WP_001584210.1, EC180600_RS06805, EC180600_RS20975, EC180600_RS08475, EC180600_RS09435, EC180600_RS03385, EC180600_RS24835, WP_000855625.1, WP_001495491.1, WP_001740472.1, WP_001075711.1, WP_000115944.1, EC180600_RS12180, 1116105.3.3317_3.peg, 1116105.3.2523_4.peg, 1116105.3.3483_5.peg, 1116105.3.3493_10.peg, 1116105.3.4524_10.peg, 1116105.3.4852_8.peg, EC180600_RS13270, WP_000091263.1, WP_000053415.1, EC180600_RS05340, EC180600_RS06980, WP_000789985.1, EC180600_RS23540, EC180600_RS05335, WP_001167553.1, EC180600_RS05350, 1116105.3.1807_11.peg, 1116105.3.2188_11.peg, EC180600_RS20235, WP_001472440.1, EC180600_RS14315, WP_000170346.1, EC180600_RS21085, EC180600_RS02445, EC180600_RS02450, EC180600_RS03280, WP_001740536.1, EC180600_RS13750, 1116105.3.2130_23.peg, 1116105.3.4514_22.peg, EC180600_RS22905, 1116105.3.4631_27.peg, 1116105.3.3484_30.peg, 1116105.3.1052_33.peg, 1116105.3.5082_33.peg, EC180600_RS05095, WP_000974363.1, EC180600_RS10790, WP_001581046.1, 1116105.3.2081_36.peg, 1116105.3.2269_36.peg, 1116105.3.4518_45.peg